iMM_madrid (HelikarLab/COMO): Taurine and hypotaurine metabolism
Organism: Mus musculus
8 reactions and 6 genes.

reaction | equation | compartment | EC | gene rule | PMID
CYSO: Cysteine oxidase | Oxygen + L-Cysteine -> 2 H+ + 3-Sulfino-L-Alanine | cytosol | 1.13.11.20 | Cdo1 | -
3SALACBOXL_cho: 3-Sulfino-L-alanine carboxy-lyase | 2 H+ + 3-Sulfino-L-Alanine -> CO2 + Hypotaurine | cytosol | 4.1.1.29 | Csad or Gad1 or Gad2 | -
HYPTROX_cho: Hypotaurine oxidase | Oxygen + 2 Hypotaurine -> 2 Taurine | cytosol | - | - | -
TAURtcx: Taurine transport (sodium symport) (cytosol to peroxisome) | Sodium [cytosol] + Taurine [cytosol] <-> Taurine [peroxisome] + Sodium [peroxisome] | several | - | Slc6a6 | -
r0381: Hypotaurine:NAD+ oxidoreductase Taurine and hypotaurine metabolism EC:1.8.1.3 | H2O + NAD+ + Hypotaurine <-> H+ + NADH + Taurine | cytosol | - | - | -
3SALAOX: Cysteinesulfinic acid oxidase | Oxygen + 2 H+ + 2 3-Sulfino-L-Alanine -> 2 L-Cysteic Acid | cytosol | - | - | -
LCYSTCBOXL: 3-Sulfoalanine carboxy-lyase | H+ + L-Cysteic Acid -> CO2 + Taurine | cytosol | 4.1.1.15, 4.1.1.29 | Csad or Gad1 or Gad2 | -
CYSAMO_cho: Cysteamine oxygenase | Oxygen + Cysteamine -> H+ + Hypotaurine | cytosol | 1.13.11.19 | Ado | -